Transport, Outer Membrane Porin in Escherichia coli str. K-12 substr. MG1655 (part 2 of 2)
Subsystem of iEco1339_MG1655 (laurashub/BMI206IndividualProject), a genome-scale metabolic model of Escherichia coli str. K-12 substr. MG1655. It holds 247 reactions and 4 genes.

reaction | equation | compartment | EC | gene rule | PMID
Glyceraldehyde transport via diffusion (extracellular to periplasm) | D-Glyceraldehyde [extracellular] <=> D-Glyceraldehyde [periplasm] | several | - | (phoE) or (ompF) or (ompN) or (ompC) | -
Glycine betaine transport via diffusion (extracellular to periplasm) | Glycine betaine [extracellular] <=> Glycine betaine [periplasm] | several | - | (phoE) or (ompF) or (ompN) or (ompC) | -
Glycerol-2-phosphate transport via diffusion (extracellular to periplasm) | Glycerol 2-phosphate [extracellular] <=> Glycerol 2-phosphate [periplasm] | several | - | (phoE) or (ompF) or (ompN) or (ompC) | -
Glycerol-3-phosphate transport via diffusion (extracellular to periplasm) | Glycerol 3-phosphate [extracellular] <=> Glycerol 3-phosphate [periplasm] | several | - | (phoE) or (ompF) or (ompN) or (ompC) | -
D-glycerate transport via diffusion (extracellular to periplasm) | (R)-Glycerate [extracellular] <=> (R)-Glycerate [periplasm] | several | - | (phoE) or (ompF) or (ompN) or (ompC) | -
glycolate transport via diffusion (extracellular to periplasm) | Glycolate [extracellular] <=> Glycolate [periplasm] | several | - | (phoE) or (ompF) or (ompN) or (ompC) | -
glycerol transport via diffusion (extracellular to periplasm) | Glycerol [extracellular] <=> Glycerol [periplasm] | several | - | (phoE) or (ompF) or (ompN) or (ompC) | -
Glycine transport via diffusion (extracellular to periplasm) | Glycine [extracellular] <=> Glycine [periplasm] | several | - | (phoE) or (ompF) or (ompN) or (ompC) | -
GMP transport via diffusion (extracellular to periplasm) | GMP [extracellular] <=> GMP [periplasm] | several | - | (phoE) or (ompF) or (ompN) or (ompC) | -
guanosine transport via diffusion (extracellular to periplasm) | Guanosine [extracellular] <=> Guanosine [periplasm] | several | - | (phoE) or (ompF) or (ompN) or (ompC) | -
glutathione (ox) transport via diffusion (extracellular to periplasm) | Oxidized glutathione [extracellular] <=> Oxidized glutathione [periplasm] | several | - | (phoE) or (ompF) or (ompN) or (ompC) | -
glutathione transport via diffusion (extracellular to periplasm) | Reduced glutathione [extracellular] <=> Reduced glutathione [periplasm] | several | - | (phoE) or (ompF) or (ompN) or (ompC) | -
GTP transport via diffusion (extracellular to periplasm) | GTP [extracellular] <=> GTP [periplasm] | several | - | (phoE) or (ompF) or (ompN) or (ompC) | -
hydrogen peroxide transport via diffusion (external) | Hydrogen peroxide [extracellular] <=> Hydrogen peroxide [periplasm] | several | - | (phoE) or (ompF) or (ompN) or (ompC) | -
h2s transport via diffusion (extracellular to periplasm) | Hydrogen sulfide [extracellular] <=> Hydrogen sulfide [periplasm] | several | - | (phoE) or (ompF) or (ompN) or (ompC) | -
hydrogen transport via diffusion (extracellular to periplasm) | H2 [extracellular] <=> H2 [periplasm] | several | - | (phoE) or (ompF) or (ompN) or (ompC) | -
3-hydroxycinnamic acid transport via diffusion (extracellular to periplasm) | 3-hydroxycinnamic acid [extracellular] <=> 3-hydroxycinnamic acid [periplasm] | several | - | (phoE) or (ompF) or (ompN) or (ompC) | -
mercury (Hg+2) transport via diffusion (extracellular to periplasm) | Hg2+ [extracellular] <=> Hg2+ [periplasm] | several | - | (phoE) or (ompF) or (ompN) or (ompC) | -
L-histidine transport via diffusion (extracellular to periplasm) | L-Histidine [extracellular] <=> L-Histidine [periplasm] | several | - | (phoE) or (ompF) or (ompN) or (ompC) | -
L-homoserine transport via diffusion (extracellular to periplasm) | L-Homoserine [extracellular] <=> L-Homoserine [periplasm] | several | - | (phoE) or (ompF) or (ompN) or (ompC) | -
3-(3-hydroxyphenyl)propionate transport via diffusion (extracellular to periplasm) | 3-(3-hydroxy-phenyl)propionate [extracellular] <=> 3-(3-hydroxy-phenyl)propionate [periplasm] | several | - | (phoE) or (ompF) or (ompN) or (ompC) | -
proton transport via diffusion (extracellular to periplasm) | H+ [extracellular] <=> H+ [periplasm] | several | - | (ompF) or (ompN) or (ompC) or (phoE) | -
Hexanoate transport via diffusion (extracellular to periplasm) | Hexanoate (n-C6:0) [extracellular] <=> Hexanoate (n-C6:0) [periplasm] | several | - | (phoE) or (ompF) or (ompN) or (ompC) | -
Hypoxanthine transport via diffusion (extracellular to periplasm) | Hypoxanthine [extracellular] <=> Hypoxanthine [periplasm] | several | - | (phoE) or (ompF) or (ompN) or (ompC) | -
L-idonate transport via diffusion (extracellular to periplasm) | L-Idonate [extracellular] <=> L-Idonate [periplasm] | several | - | (phoE) or (ompF) or (ompN) or (ompC) | -
L-isoleucine transport via diffusion (extracellular to periplasm) | L-Isoleucine [extracellular] <=> L-Isoleucine [periplasm] | several | - | (phoE) or (ompF) or (ompN) or (ompC) | -
IMP transport via diffusion (extracellular to periplasm) | IMP [extracellular] <=> IMP [periplasm] | several | - | (phoE) or (ompF) or (ompN) or (ompC) | -
Indole transport via diffusion (extracellular to periplasm) | Indole [extracellular] <=> Indole [periplasm] | several | - | (phoE) or (ompF) or (ompN) or (ompC) | -
inositol transport via diffusion (extracellular to periplasm) | myo-Inositol [extracellular] <=> myo-Inositol [periplasm] | several | - | (phoE) or (ompF) or (ompN) or (ompC) | -
isethionate transport via diffusion (extracellular to periplasm) | Isethionic acid [extracellular] <=> Isethionic acid [periplasm] | several | - | (phoE) or (ompF) or (ompN) or (ompC) | -
potassium transport via diffusion (extracellular to periplasm) | potassium [extracellular] <=> potassium [periplasm] | several | - | (phoE) or (ompF) or (ompN) or (ompC) | -
Lactose transport via diffusion (extracellular to periplasm) | Lactose [extracellular] <=> Lactose [periplasm] | several | - | (phoE) or (ompF) or (ompN) or (ompC) | -
L-leucine transport via diffusion (extracellular to periplasm) | L-Leucine [extracellular] <=> L-Leucine [periplasm] | several | - | (phoE) or (ompF) or (ompN) or (ompC) | -
L-lysine transport via diffusion (extracellular to periplasm) | L-Lysine [extracellular] <=> L-Lysine [periplasm] | several | - | (phoE) or (ompF) or (ompN) or (ompC) | -
L-Lyxose transport via diffusion (extracellular to periplasm) | L-Lyxose [extracellular] <=> L-Lyxose [periplasm] | several | - | (phoE) or (ompF) or (ompN) or (ompC) | -
L-lactate transport via diffusion (extracellular to periplasm) | L-Lactate [extracellular] <=> L-Lactate [periplasm] | several | - | (phoE) or (ompF) or (ompN) or (ompC) | -
D-Malate transport via diffusion (extracellular to periplasm) | D-Malate [extracellular] <=> D-Malate [periplasm] | several | - | (ompN) or (ompF) or (ompC) or (phoE) | -
Malate transport via diffusion (extracellular to periplasm) | L-Malate [extracellular] <=> L-Malate [periplasm] | several | - | (phoE) or (ompF) or (ompN) or (ompC) | -
Mannose 6-phosphate transport via diffusion (extracellular to periplasm) | D-Mannose 6-phosphate [extracellular] <=> D-Mannose 6-phosphate [periplasm] | several | - | (phoE) or (ompF) or (ompN) or (ompC) | -
2-O-alpha-mannosyl-D-glycerate transport via diffusion (extracellular to periplasm) | 2(alpha-D-Mannosyl)-D-glycerate [extracellular] <=> 2(alpha-D-Mannosyl)-D-glycerate [periplasm] | several | - | (phoE) or (ompF) or (ompN) or (ompC) | -
D-mannose transport via diffusion (extracellular to periplasm) | D-Mannose [extracellular] <=> D-Mannose [periplasm] | several | - | (phoE) or (ompF) or (ompN) or (ompC) | -
melibiose transport via diffusion (extracellular to periplasm) | Melibiose [extracellular] <=> Melibiose [periplasm] | several | - | (phoE) or (ompF) or (ompN) or (ompC) | -
D-methionine transport via diffusion (extracellular to periplasm) | D-Methionine [extracellular] <=> D-Methionine [periplasm] | several | - | (phoE) or (ompF) or (ompN) or (ompC) | -
L-methionine S-oxide diffusion (extracellular) | L-Methionine Sulfoxide [extracellular] <=> L-Methionine Sulfoxide [periplasm] | several | - | (phoE) or (ompF) or (ompN) or (ompC) | -
L-methionine R-oxide diffusion (extracellular) | L-methionine-R-sulfoxide [extracellular] <=> L-methionine-R-sulfoxide [periplasm] | several | - | (phoE) or (ompF) or (ompN) or (ompC) | -
L-methionine transport via diffusion (extracellular to periplasm) | L-Methionine [extracellular] <=> L-Methionine [periplasm] | several | - | (phoE) or (ompF) or (ompN) or (ompC) | -
magnesium (Mg+2) transport via diffusion (extracellular to periplasm) | magnesium [extracellular] <=> magnesium [periplasm] | several | - | (phoE) or (ompF) or (ompN) or (ompC) | -
S-methyl-L-methionine transport via diffusion (extracellular to periplasm) | S-Methyl-L-methionine [extracellular] <=> S-Methyl-L-methionine [periplasm] | several | - | (phoE) or (ompF) or (ompN) or (ompC) | -
mannitol transport via diffusion (extracellular to periplasm) | D-Mannitol [extracellular] <=> D-Mannitol [periplasm] | several | - | (phoE) or (ompF) or (ompN) or (ompC) | -
Manganese (Mn+2) transport via diffusion (extracellular to periplasm) | Mn2+ [extracellular] <=> Mn2+ [periplasm] | several | - | (phoE) or (ompF) or (ompN) or (ompC) | -
molybdate transport via diffusion (extracellular to periplasm) | Molybdate [extracellular] <=> Molybdate [periplasm] | several | - | (phoE) or (ompF) or (ompN) or (ompC) | -
methanesulfonate transport via diffusion (extracellular to periplasm) | methanesulfonate [extracellular] <=> methanesulfonate [periplasm] | several | - | (phoE) or (ompF) or (ompN) or (ompC) | -
nitrious oxide transport via diffusion (extracellular to periplasm) | Nitrous oxide [extracellular] <=> Nitrous oxide [periplasm] | several | - | (phoE) or (ompF) or (ompN) or (ompC) | -
Nicotinic acid transport via diffusion (extracellular to periplasm) | Nicotinate [extracellular] <=> Nicotinate [periplasm] | several | - | (phoE) or (ompF) or (ompN) or (ompC) | -
sodium transport via diffusion (extracellular to periplasm) | Sodium [extracellular] <=> Sodium [periplasm] | several | - | (phoE) or (ompF) or (ompN) or (ompC) | -
ammonia transport via diffusion (extracellular to periplasm) | Ammonium [extracellular] <=> Ammonium [periplasm] | several | - | (phoE) or (ompF) or (ompN) or (ompC) | -
nickel transport via diffusion (extracellular to periplasm) | nickel [extracellular] <=> nickel [periplasm] | several | - | (phoE) or (ompF) or (ompN) or (ompC) | -
NMN transport via diffusion (extracellular to periplasm) | NMN [extracellular] <=> NMN [periplasm] | several | - | (phoE) or (ompF) or (ompN) or (ompC) | -
nitrite transport via diffusion (extracellular to periplasm) | Nitrite [extracellular] <=> Nitrite [periplasm] | several | - | (phoE) or (ompF) or (ompN) or (ompC) | -
nitrate transport via diffusion (extracellular to periplasm) | Nitrate [extracellular] <=> Nitrate [periplasm] | several | - | (phoE) or (ompF) or (ompC) or (ompN) | -
nitric oxide transport via diffusion (extracellular to periplasm) | Nitric oxide [extracellular] <=> Nitric oxide [periplasm] | several | - | (phoE) or (ompF) or (ompN) or (ompC) | -
superoxide anion transport via diffusion (extracellular to periplasm) | Superoxide anion [extracellular] <=> Superoxide anion [periplasm] | several | - | (phoE) or (ompF) or (ompN) or (ompC) | -
oxygen transport via diffusion (extracellular to periplasm) | O2 [extracellular] <=> O2 [periplasm] | several | - | (phoE) or (ompF) or (ompN) or (ompC) | -
Octanoate transport via diffusion (extracellular to periplasm) | octanoate (n-C8:0) [extracellular] <=> octanoate (n-C8:0) [periplasm] | several | - | (phoE) or (ompF) or (ompN) or (ompC) | -
ornithine transport via diffusion (extracellular to periplasm) | Ornithine [extracellular] <=> Ornithine [periplasm] | several | - | (phoE) or (ompF) or (ompN) or (ompC) | -
Orotate transport via diffusion (extracellular to periplasm) | Orotate [extracellular] <=> Orotate [periplasm] | several | - | (ompN) or (ompF) or (phoE) or (ompC) | -
phenethylacetaldehyde transport via diffusion (extracellular to periplasm) | Phenylacetaldehyde [extracellular] <=> Phenylacetaldehyde [periplasm] | several | - | (phoE) or (ompF) or (ompN) or (ompC) | -
phenethylamine transport via diffusion (extracellular to periplasm) | Phenethylamine [extracellular] <=> Phenethylamine [periplasm] | several | - | (phoE) or (ompF) or (ompN) or (ompC) | -
L-phenylalanine transport via diffusion (extracellular to periplasm) | L-Phenylalanine [extracellular] <=> L-Phenylalanine [periplasm] | several | - | (phoE) or (ompF) or (ompN) or (ompC) | -
phosphate transport via diffusion (extracellular to periplasm) | Phosphate [extracellular] <=> Phosphate [periplasm] | several | - | (phoE) or (ompF) or (ompN) or (ompC) | -
Pantothenate transport via diffusion (extracellular to periplasm) | (R)-Pantothenate [extracellular] <=> (R)-Pantothenate [periplasm] | several | - | (phoE) or (ompF) or (ompN) or (ompC) | -
propanal transport via diffusion (extracellular to periplasm) | Propanal [extracellular] <=> Propanal [periplasm] | several | - | (phoE) or (ompF) or (ompN) or (ompC) | -
propionate transport via diffusion | Propionate (n-C3:0) [extracellular] <=> Propionate (n-C3:0) [periplasm] | several | - | (ompN) or (ompF) or (ompC) or (phoE) | -
3-phenylpropionate transport via diffusion (extracellular to periplasm) | Phenylpropanoate [extracellular] <=> Phenylpropanoate [periplasm] | several | - | (phoE) or (ompF) or (ompN) or (ompC) | -
Phosphonate transport via diffusion (extracellular to periplasm) | Phosphonate [extracellular] <=> Phosphonate [periplasm] | several | - | (phoE) or (ompF) or (ompN) or (ompC) | -
L-Prolinylglycine transport via diffusion (extracellular to periplasm) | L-Prolinylglycine [extracellular] <=> L-Prolinylglycine [periplasm] | several | - | (phoE) or (ompF) or (ompN) or (ompC) | -
L-proline transport via diffusion (extracellular to periplasm) | L-Proline [extracellular] <=> L-Proline [periplasm] | several | - | (phoE) or (ompF) or (ompN) or (ompC) | -
psicoselysine transporter via diffusion (extracellular) | psicoselysine [extracellular] <=> psicoselysine [periplasm] | several | - | (ompF) or (ompC) or (ompN) or (phoE) | -
phospho-L-serine transport via diffusion (extracellular to periplasm) | O-Phospho-L-serine [extracellular] <=> O-Phospho-L-serine [periplasm] | several | - | (phoE) or (ompF) or (ompN) or (ompC) | -
putrescine transport via diffusion (extracellular to periplasm) | Putrescine [extracellular] <=> Putrescine [periplasm] | several | - | (phoE) or (ompF) or (ompN) or (ompC) | -
pyruvate transport via diffusion (extracellular to periplasm) | Pyruvate [extracellular] <=> Pyruvate [periplasm] | several | - | (phoE) or (ompF) or (ompN) or (ompC) | -
Ribose 5-phosphate transport via diffusion (extracellular to periplasm) | alpha-D-Ribose 5-phosphate [extracellular] <=> alpha-D-Ribose 5-phosphate [periplasm] | several | - | (phoE) or (ompF) or (ompN) or (ompC) | -
ribose transport via diffusion (extracellular to periplasm) | D-Ribose [extracellular] <=> D-Ribose [periplasm] | several | - | (phoE) or (ompF) or (ompN) or (ompC) | -
L-rhamnose transport via diffusion (extracellular to periplasm) | L-Rhamnose [extracellular] <=> L-Rhamnose [periplasm] | several | - | (phoE) or (ompF) or (ompN) or (ompC) | -
D-sorbitol transport via diffusion (extracellular to periplasm) | D-Sorbitol [extracellular] <=> D-Sorbitol [periplasm] | several | - | (phoE) or (ompF) or (ompN) or (ompC) | -
L-serine transport via diffusion (extracellular to periplasm) | L-Serine [extracellular] <=> L-Serine [periplasm] | several | - | (phoE) or (ompF) or (ompN) or (ompC) | -
shikimate transport via diffusion (extracellular to periplasm) | Shikimate [extracellular] <=> Shikimate [periplasm] | several | - | (phoE) or (ompF) or (ompN) or (ompC) | -
SO2 transport via diffusion (extracellular to periplasm) | sulfur dioxide [extracellular] <=> sulfur dioxide [periplasm] | several | - | (phoE) or (ompF) or (ompN) or (ompC) | -
sulfite transport via diffusion (extracellular to periplasm) | Sulfite [extracellular] <=> Sulfite [periplasm] | several | - | (ompN) or (ompC) or (phoE) or (ompF) | -
sulfate transport via diffusion (extracellular to periplasm) | Sulfate [extracellular] <=> Sulfate [periplasm] | several | - | (phoE) or (ompF) or (ompN) or (ompC) | -
spermidine transport via diffusion (extracellular to periplasm) | Spermidine [extracellular] <=> Spermidine [periplasm] | several | - | (phoE) or (ompF) or (ompN) or (ompC) | -
succinate transport via diffusion (extracellular to periplasm) | Succinate [extracellular] <=> Succinate [periplasm] | several | - | (phoE) or (ompF) or (ompN) or (ompC) | -
sucrose transport transport via diffusion (extracellular to periplasm) | Sucrose [extracellular] <=> Sucrose [periplasm] | several | - | (phoE) or (ompF) or (ompN) or (ompC) | -
sulfoaceate transport via diffusion (extracellular to periplasm) | sulfoacetate [extracellular] <=> sulfoacetate [periplasm] | several | - | (phoE) or (ompF) or (ompN) or (ompC) | -
Tartrate transport via diffusion (extracellular to periplasm) | L-tartrate [extracellular] <=> L-tartrate [periplasm] | several | - | (phoE) or (ompF) or (ompN) or (ompC) | -
taurine transport via diffusion (extracellular to periplasm) | Taurine [extracellular] <=> Taurine [periplasm] | several | - | (phoE) or (ompF) or (ompN) or (ompC) | -
Thiocyanate transport via diffusion (extracellular to periplasm) | Thiocyanate [extracellular] <=> Thiocyanate [periplasm] | several | - | (phoE) or (ompF) or (ompN) or (ompC) | -
thymidine transport via diffusion (extracellular to periplasm) | Thymidine [extracellular] <=> Thymidine [periplasm] | several | - | (phoE) or (ompF) or (ompN) or (ompC) | -
Thiamine transport via diffusion (extracellular to periplasm) | Thiamin [extracellular] <=> Thiamin [periplasm] | several | - | (phoE) or (ompF) or (ompN) or (ompC) | -
phospho-L-threonine transport via diffusion (extracellular to periplasm) | L-Threonine O-3-phosphate [extracellular] <=> L-Threonine O-3-phosphate [periplasm] | several | - | (phoE) or (ompF) or (ompN) or (ompC) | -
L-threonine transport via diffusion (extracellular to periplasm) | L-Threonine [extracellular] <=> L-Threonine [periplasm] | several | - | (phoE) or (ompF) or (ompN) or (ompC) | -
thymine transport via diffusion (extracellular to periplasm) | Thymine [extracellular] <=> Thymine [periplasm] | several | - | (ompN) or (ompC) or (phoE) or (ompF) | -
Trimethylamine N-oxide transport via diffusion (extracellular to periplasm) | Trimethylamine N-oxide [extracellular] <=> Trimethylamine N-oxide [periplasm] | several | - | (phoE) or (ompF) or (ompN) or (ompC) | -
Trimethylamine transport via diffusion (extracellular to periplasm) | trimethylamine [extracellular] <=> trimethylamine [periplasm] | several | - | (phoE) or (ompF) or (ompN) or (ompC) | -
trehalose transport via diffusion (extracellular to periplasm) | Trehalose [extracellular] <=> Trehalose [periplasm] | several | - | (phoE) or (ompF) or (ompN) or (ompC) | -
L-tryptophan transport via diffusion (extracellular to periplasm) | L-Tryptophan [extracellular] <=> L-Tryptophan [periplasm] | several | - | (phoE) or (ompF) or (ompN) or (ompC) | -
thiosulfate transport via diffusion (extracellular to periplasm) | Thiosulfate [extracellular] <=> Thiosulfate [periplasm] | several | - | (phoE) or (ompF) or (ompN) or (ompC) | -
tungstate transport via diffusion (extracellular to periplasm) | tungstate [extracellular] <=> tungstate [periplasm] | several | - | (ompF) or (ompC) or (ompN) or (phoE) | -
tyramine transport via diffusion (extracellular to periplasm) | Tyramine [extracellular] <=> Tyramine [periplasm] | several | - | (phoE) or (ompF) or (ompN) or (ompC) | -
phopho-L-tyrosine transport via diffusion (extracellular to periplasm) | Phosphotyrosine [extracellular] <=> Phosphotyrosine [periplasm] | several | - | (phoE) or (ompF) or (ompN) or (ompC) | -
L-tyrosine transport via diffusion (extracellular to periplasm) | L-Tyrosine [extracellular] <=> L-Tyrosine [periplasm] | several | - | (phoE) or (ompF) or (ompN) or (ompC) | -
UDP-N-acetyl-D-glucosamine transport via diffusion (extracellular to periplasm) | UDP-N-acetyl-D-glucosamine [extracellular] <=> UDP-N-acetyl-D-glucosamine [periplasm] | several | - | (phoE) or (ompF) or (ompN) or (ompC) | -
UDP-N-acetyl-D-galactosamine transport via diffusion (extracellular to periplasm) | UDP-N-acetyl-D-galactosamine [extracellular] <=> UDP-N-acetyl-D-galactosamine [periplasm] | several | - | (phoE) or (ompF) or (ompN) or (ompC) | -
UDPgalactose transport via diffusion (extracellular to periplasm) | UDPgalactose [extracellular] <=> UDPgalactose [periplasm] | several | - | (phoE) or (ompF) or (ompN) or (ompC) | -
UDP-D-glucuronate transport via diffusion (extracellular to periplasm) | UDP-D-glucuronate [extracellular] <=> UDP-D-glucuronate [periplasm] | several | - | (phoE) or (ompF) or (ompN) or (ompC) | -
UDPglucose transport via diffusion (extracellular to periplasm) | UDPglucose [extracellular] <=> UDPglucose [periplasm] | several | - | (phoE) or (ompF) or (ompN) or (ompC) | -
UMP transport via diffusion (extracellular to periplasm) | UMP [extracellular] <=> UMP [periplasm] | several | - | (ompF) or (ompN) or (ompC) or (phoE) | -
uracil transport via diffusion (extracellular to periplasm) | Uracil [extracellular] <=> Uracil [periplasm] | several | - | (phoE) or (ompF) or (ompN) or (ompC) | -
Urea transport via diffusion (extracellular to periplasm) | Urea [extracellular] <=> Urea [periplasm] | several | - | (phoE) or (ompF) or (ompN) or (ompC) | -
L-valine transport via diffusion (extracellular to periplasm) | L-Valine [extracellular] <=> L-Valine [periplasm] | several | - | (phoE) or (ompF) or (ompN) or (ompC) | -
xanthine transport via diffusion (extracellular to periplasm) | Xanthine [extracellular] <=> Xanthine [periplasm] | several | - | (phoE) or (ompF) or (ompN) or (ompC) | -
XMP transport via diffusion (extracellular to periplasm) | Xanthosine 5'-phosphate [extracellular] <=> Xanthosine 5'-phosphate [periplasm] | several | - | (phoE) or (ompF) or (ompN) or (ompC) | -
xanthosine transport via diffusion (extracellular to periplasm) | Xanthosine [extracellular] <=> Xanthosine [periplasm] | several | - | (phoE) or (ompF) or (ompN) or (ompC) | -
D-xylose transport via diffusion (extracellular to periplasm) | D-Xylose [extracellular] <=> D-Xylose [periplasm] | several | - | (phoE) or (ompF) or (ompN) or (ompC) | -
L-xylulose transport via diffusion (extracellular to periplasm) | L-Xylulose [extracellular] <=> L-Xylulose [periplasm] | several | - | (phoE) or (ompF) or (ompN) or (ompC) | -
zinc (Zn+2) transport via diffusion (extracellular to periplasm) | Zinc [extracellular] <=> Zinc [periplasm] | several | - | (phoE) or (ompF) or (ompN) or (ompC) | -